Nucleotide Salvage Pathway in an organism or community that the file does not name
Subsystem of SsalmonicidaATCC50377 (maureencarey/paradigm), a genome-scale metabolic model of an organism or community that the file does not name. It holds 68 reactions and 43 genes.
The model file names no subsystems; reactions are grouped by the subsystem or pathway that their identifiers have in BiGG, VMH, KEGG or MetaCyc, so a group may be only a fragment of its pathway.

1. 5'-nucleotidase (AMP), EC 3.1.3.5
   AMP + H2O -> Adenosine + Phosphate  (cytoplasm)
   Genes: SS50377_16775-t26_1-p1

2. Adenosine kinase, EC 2.7.1.74, 2.7.1.20
   Adenosine + ATP -> ADP + AMP + H+  (cytoplasm)
   Genes: SS50377_10719-t26_1-p1 or SS50377_12479-t26_1-p1 or SS50377_15603-t26_1-p1 or SS50377_17730-t26_1-p1

3. Purine-nucleoside phosphorylase (Adenosine), EC 2.4.2.1
   Adenosine + Phosphate -> Adenine + Alpha-D-Ribose 1-phosphate  (cytoplasm)
   Genes: SS50377_12260-t26_1-p1 or SS50377_17789-t26_1-p1

4. Adenine phosphoribosyltransferase, EC 2.4.2.8, 2.4.2.7
   Adenine + 5-Phospho-alpha-D-ribose 1-diphosphate -> AMP + Diphosphate  (cytoplasm)
   Genes: SS50377_10617-t26_1-p1 or SS50377_10627-t26_1-p1 or SS50377_17363-t26_1-p1

5. Peroxyaminoacrylate reductase
   NADH + Peroxyaminoacrylate -> 3-Aminoacrylate + H2O + NAD+  (cytoplasm)
   Genes: SS50377_15354-t26_1-p1 or SS50377_15447-t26_1-p1

6. Deoxyadenylate kinase, EC 2.7.4.13, 2.7.4.11, 2.7.4.3
   ATP + DAMP -> ADP + DADP  (cytoplasm)
   Genes: (SS50377_10719-t26_1-p1 and SS50377_10719-t26_1-p1) or (SS50377_12479-t26_1-p1 and SS50377_12479-t26_1-p1) or (SS50377_15603-t26_1-p1 and SS50377_15603-t26_1-p1) or SS50377_10719-t26_1-p1 or SS50377_12479-t26_1-p1 or SS50377_14315-t26_1-p1

7. Nucleoside-diphosphate kinase (ATP:dADP), EC 2.7.4.6
   ATP + DADP -> ADP + DATP  (cytoplasm)
   Genes: SS50377_10719-t26_1-p1 or SS50377_12479-t26_1-p1 or SS50377_15603-t26_1-p1 or SS50377_16834-t26_1-p1

8. Guanylate cyclase, EC 4.6.1.1, 4.6.1.2
   GTP -> 3',5'-Cyclic GMP + Diphosphate  (cytoplasm)
   Genes: SS50377_13411-t26_1-p1

9. 3',5'-cyclic-nucleotide phosphodiesterase, EC 3.1.4.17, 3.1.4.35
   3',5'-Cyclic GMP + H2O -> GMP + H+  (cytoplasm)
   Genes: SS50377_14340 or SS50377_14351

10. Guanylate kinase (GMP:ATP), EC 2.7.4.8
   ATP + GMP -> ADP + GDP  (cytoplasm)
   Genes: SS50377_14315-t26_1-p1 or SS50377_16947-t26_1-p1 or SS50377_16948-t26_1-p1

11. Nucleoside triphosphate pyrophosphorylase (xtp), EC 3.6.1.-, 3.6.1.66
   H2O + XTP -> H+ + Diphosphate + Xanthosine 5'-phosphate  (cytoplasm)
   Genes: SS50377_11223-t26_1-p1

12. 5'-nucleotidase (XMP), EC 3.1.3.5
   H2O + Xanthosine 5'-phosphate -> Phosphate + Xanthosine  (cytoplasm)
   Genes: SS50377_16775-t26_1-p1

13. Purine-nucleoside phosphorylase (Xanthosine), EC 2.4.2.1, 2.4.2.-
   Phosphate + Xanthosine -> Alpha-D-Ribose 1-phosphate + Xanthine  (cytoplasm)
   Genes: SS50377_17789-t26_1-p1

14. Xanthine phosphoribosyltransferase, EC 2.4.2.8, 2.4.2.22
   5-Phospho-alpha-D-ribose 1-diphosphate + Xanthine -> Diphosphate + Xanthosine 5'-phosphate  (cytoplasm)
   Genes: SS50377_11891-t26_1-p1

15. Xanthine dehydrogenase, EC 1.17.1.4
   H2O + NAD+ + Xanthine -> H+ + NADH + Urate  (cytoplasm)
   Genes: SS50377_13019 or SS50377_13473

16. Xanthosine hydrolase, EC 3.2.2.1
   H2O + Xanthosine -> D-Ribose + Xanthine  (cytoplasm)
   Genes: SS50377_18326

17. Purine-nucleoside phosphorylase (Deoxyinosine), EC 2.4.2.4, 2.4.2.1
   Deoxyinosine + Phosphate -> 2-Deoxy-D-ribose 1-phosphate + Hypoxanthine  (cytoplasm)
   Genes: SS50377_12260-t26_1-p1 or SS50377_17789-t26_1-p1

18. Hypoxanthine phosphoribosyltransferase (Hypoxanthine), EC 2.4.2.8
   Hypoxanthine + 5-Phospho-alpha-D-ribose 1-diphosphate -> IMP + Diphosphate  (cytoplasm)
   Genes: SS50377_11891-t26_1-p1

19. 5'-nucleotidase (IMP), EC 3.1.3.5, 3.1.3.99
   H2O + IMP -> Inosine + Phosphate  (cytoplasm)
   Genes: SS50377_16775-t26_1-p1

20. Purine-nucleoside phosphorylase (Inosine), EC 2.4.2.1, 2.4.2.15
   Inosine + Phosphate -> Hypoxanthine + Alpha-D-Ribose 1-phosphate  (cytoplasm)
   Genes: SS50377_12260-t26_1-p1 or SS50377_17789-t26_1-p1

21. Adentylate kinase (GTP), EC 2.7.4.10, 2.7.4.4
   AMP + GTP -> ADP + GDP  (cytoplasm)
   Genes: SS50377_10719-t26_1-p1 or SS50377_12479-t26_1-p1 or SS50377_15603-t26_1-p1

22. Adenylate cyclase, EC 4.6.1.1
   ATP -> CAMP + Diphosphate  (cytoplasm)
   Genes: SS50377_10734-t26_1-p1 or SS50377_13411-t26_1-p1

23. 3',5'-cyclic-nucleotide phosphodiesterase, EC 3.1.4.17, 3.1.4.53
   CAMP + H2O -> AMP + H+  (cytoplasm)
   Genes: SS50377_13952-t26_1-p1

24. Ap4A synthetase, EC 2.7.7
   2 ATP + H+ -> P1,P4-Bis(5'-adenosyl) tetraphosphate + Diphosphate  (cytoplasm)
   Genes: SS50377_10899-t26_1-p1 or SS50377_15012-t26_1-p1

25. Ap4A hydrolase, EC 3.6.1.41
   P1,P4-Bis(5'-adenosyl) tetraphosphate + H2O -> 2 ADP + 2 H+  (cytoplasm)

26. Cytosine deaminase, EC 3.5.4.1
   Cytosine + H2O + H+ -> Ammonium + Uracil  (cytoplasm)
   Genes: SS50377_18385-t26_1-p1

27. Uracil phosphoribosyltransferase, EC 2.4.2.9
   5-Phospho-alpha-D-ribose 1-diphosphate + Uracil -> Diphosphate + UMP  (cytoplasm)
   Genes: SS50377_11036-t26_1-p1

28. 5'-nucleotidase (UMP), EC 3.1.3.5
   H2O + UMP -> Phosphate + Uridine  (cytoplasm)
   Genes: SS50377_16775-t26_1-p1

29. Uridine kinase  ATPUridine, EC 2.7.1.48, 2.7.1.213
   ATP + Uridine -> ADP + H+ + UMP  (cytoplasm)
   Genes: SS50377_11290-t26_1-p1 or SS50377_18430-t26_1-p1

30. UMP kinase, EC 2.7.4.4, 2.7.4.22, 2.7.4.14
   ATP + UMP -> ADP + UDP  (cytoplasm)
   Genes: SS50377_14315-t26_1-p1

31. Uridine kinase (GTP:Uridine), EC 2.7.1.48
   GTP + Uridine -> GDP + H+ + UMP  (cytoplasm)
   Genes: SS50377_11290-t26_1-p1 or SS50377_18430-t26_1-p1

32. Nucleoside-diphosphate kinase (ATP:GDP), EC 2.7.4.6
   ATP + GDP -> ADP + GTP  (cytoplasm)
   Genes: SS50377_10719-t26_1-p1 or SS50377_12479-t26_1-p1 or SS50377_15603-t26_1-p1 or SS50377_16834-t26_1-p1

33. Nucleoside-diphosphate kinase (ATP:UDP), EC 2.7.4.6
   ATP + UDP -> ADP + UTP  (cytoplasm)
   Genes: SS50377_10719-t26_1-p1 or SS50377_12479-t26_1-p1 or SS50377_15603-t26_1-p1 or SS50377_16834-t26_1-p1

34. Nucleoside triphosphate pyrophosphorylase (utp), EC 3.6.1.8, 3.6.1.9
   H2O + UTP -> H+ + Diphosphate + UMP  (cytoplasm)
   Genes: SS50377_11223-t26_1-p1

35. 5'-nucleotidase (CMP), EC 3.1.3.5, 3.1.3.91
   CMP + H2O -> Cytidine + Phosphate  (cytoplasm)
   Genes: SS50377_16775-t26_1-p1

36. ATP:cytidine 5'-phosphotransferase, EC 2.7.1.48, 2.7.1.213
   ATP + Cytidine -> ADP + CMP + H+  (cytoplasm)
   Genes: SS50377_18430-t26_1-p1

37. Cytidine deaminase, EC 3.5.4.5
   Cytidine + H2O + H+ -> Ammonium + Uridine  (cytoplasm)
   Genes: SS50377_17435-t26_1-p1

38. Cytidine kinase (GTP), EC 2.7.1.48, 2.7.1.213
   Cytidine + GTP -> CMP + GDP + H+  (cytoplasm)
   Genes: SS50377_11290-t26_1-p1 or SS50377_18430-t26_1-p1

39. 5'-nucleotidase (dAMP), EC 3.1.3.5, 3.1.3.89
   DAMP + H2O -> Deoxyadenosine + Phosphate  (cytoplasm)
   Genes: SS50377_16775-t26_1-p1

40. Purine-nucleoside phosphorylase (Deoxyadenosine), EC 2.4.2.1
   Deoxyadenosine + Phosphate -> 2-Deoxy-D-ribose 1-phosphate + Adenine  (cytoplasm)
   Genes: SS50377_12260-t26_1-p1 or SS50377_17789-t26_1-p1

41. Purine-nucleoside phosphorylase (Guanosine), EC 2.4.2.1, 2.4.2.15
   Guanosine + Phosphate -> Guanine + Alpha-D-Ribose 1-phosphate  (cytoplasm)
   Genes: SS50377_12260-t26_1-p1 or SS50377_17789-t26_1-p1

42. Adenylate kinase, EC 2.7.4.3
   AMP + ATP -> 2 ADP  (cytoplasm)
   Genes: SS50377_10719-t26_1-p1 or SS50377_12479-t26_1-p1 or SS50377_14315-t26_1-p1 or SS50377_15603-t26_1-p1

43. Adentylate kinase (ITP)
   AMP + ITP -> ADP + IDP  (cytoplasm)
   Genes: SS50377_10719-t26_1-p1 or SS50377_12479-t26_1-p1 or SS50377_15603-t26_1-p1

44. Cytidylate kinase (CMP), EC 2.7.4.25, 2.7.4.14
   ATP + CMP -> ADP + CDP  (cytoplasm)
   Genes: SS50377_14315-t26_1-p1

45. Nucleoside-diphosphate kinase (ATP:CDP), EC 2.7.4.6
   ATP + CDP -> ADP + CTP  (cytoplasm)
   Genes: SS50377_10719-t26_1-p1 or SS50377_12479-t26_1-p1 or SS50377_15603-t26_1-p1 or SS50377_16834-t26_1-p1

46. Cytidylate kinase (dCMP), EC 2.7.4.13, 2.7.4.25, 2.7.4.14
   ATP + DCMP -> ADP + DCDP  (cytoplasm)
   Genes: SS50377_14315-t26_1-p1

47. Nucleoside-diphosphate kinase (ATP:dCDP), EC 2.7.4.6
   ATP + DCDP -> ADP + DCTP  (cytoplasm)
   Genes: SS50377_10719-t26_1-p1 or SS50377_12479-t26_1-p1 or SS50377_15603-t26_1-p1 or SS50377_16834-t26_1-p1

48. 5'-nucleotidase (dCMP), EC 3.1.3.5, 3.1.3.89
   DCMP + H2O -> Deoxycytidine + Phosphate  (cytoplasm)
   Genes: SS50377_16775-t26_1-p1

49. Deoxycytidine deaminase, EC 3.5.4.5
   Deoxycytidine + H2O + H+ -> Deoxyuridine + Ammonium  (cytoplasm)
   Genes: SS50377_17435-t26_1-p1

50. Deoxyuridine kinase (ATP:Deoxyuridine), EC 2.7.1.145, 2.7.1.21
   ATP + Deoxyuridine -> ADP + DUMP + H+  (cytoplasm)
   Genes: SS50377_15257-t26_1-p1

51. 5'-nucleotidase (dUMP), EC 3.1.3.5, 3.1.3.89
   DUMP + H2O -> Deoxyuridine + Phosphate  (cytoplasm)
   Genes: SS50377_16775-t26_1-p1 or SS50377_11574

52. Deoxyuridine phosphorylase, EC 2.4.2.3, 2.4.2.1, 2.4.2.2, 2.4.2.4
   Deoxyuridine + Phosphate -> 2-Deoxy-D-ribose 1-phosphate + Uracil  (cytoplasm)
   Genes: SS50377_12260-t26_1-p1 or SS50377_17789-t26_1-p1

53. Uridylate kinase (dUMP), EC 2.7.4.13, 2.7.4.9, 2.7.4.4
   ATP + DUMP -> ADP + DUDP  (cytoplasm)
   Genes: SS50377_14315-t26_1-p1

54. Nucleoside-diphosphate kinase (ATP:dUDP), EC 2.7.4.6
   ATP + DUDP -> ADP + DUTP  (cytoplasm)
   Genes: SS50377_10719-t26_1-p1 or SS50377_12479-t26_1-p1 or SS50377_15603-t26_1-p1 or SS50377_16834-t26_1-p1

55. DUTP diphosphatase, EC 3.6.1.-, 3.6.1.9, 3.6.1.23
   DUTP + H2O -> DUMP + H+ + Diphosphate  (cytoplasm)
   Genes: SS50377_11223-t26_1-p1 or SS50377_12292-t26_1-p1

56. Nucleoside triphosphate pyrophosphorylase (gtp), EC 3.6.1.-, 3.6.1.9, 3.6.1.8
   GTP + H2O -> GMP + H+ + Diphosphate  (cytoplasm)
   Genes: SS50377_11223-t26_1-p1

57. Nucleoside triphosphate pyrophosphorylase (itp), EC 3.6.1.-, 3.6.1.9, 3.6.1.8
   H2O + ITP -> H+ + IMP + Diphosphate  (cytoplasm)
   Genes: SS50377_11223-t26_1-p1

58. Nicotinate-nucleotide adenylyltransferase, EC 2.7.7.1, 2.7.7.18
   ATP + H+ + Nicotinate D-ribonucleotide -> Deamino-NAD+ + Diphosphate  (cytoplasm)
   Genes: SS50377_11398

59. Nucleoside-diphosphate kinase (ATP:dGDP), EC 2.7.4.6
   ATP + DGDP -> ADP + DGTP  (cytoplasm)
   Genes: SS50377_10719-t26_1-p1 or SS50377_12479-t26_1-p1 or SS50377_15603-t26_1-p1 or SS50377_16834-t26_1-p1

60. Nucleoside triphosphate pyrophosphorylase (dgtp), EC 3.6.1.-, 3.6.1.19, 3.6.1.9
   DGTP + H2O -> DGMP + H+ + Diphosphate  (cytoplasm)
   Genes: SS50377_11223-t26_1-p1

61. 5'-nucleotidase (dGMP), EC 3.1.3.5, 3.1.3.89
   DGMP + H2O -> Deoxyguanosine + Phosphate  (cytoplasm)
   Genes: SS50377_16775-t26_1-p1

62. Purine-nucleoside phosphorylase (Deoxyguanosine), EC 2.4.2.4, 2.4.2.1
   Deoxyguanosine + Phosphate -> 2-Deoxy-D-ribose 1-phosphate + Guanine  (cytoplasm)
   Genes: SS50377_12260-t26_1-p1 or SS50377_17789-t26_1-p1

63. Deoxyguanylate kinase (dGMP:ATP), EC 2.7.4.13, 2.7.4.8, 2.7.4.12
   ATP + DGMP -> ADP + DGDP  (cytoplasm)
   Genes: SS50377_16948-t26_1-p1 or SS50377_13964 or SS50377_14315-t26_1-p1 or SS50377_16947-t26_1-p1

64. 5'-nucleotidase (dTMP), EC 3.1.3.89, 3.1.3.5, 3.1.3.35
   DTMP + H2O -> Phosphate + Thymidine  (cytoplasm)
   Genes: SS50377_16775-t26_1-p1

65. Thymidine kinase (ATP:thymidine), EC 2.7.1.145, 2.7.1.21
   ATP + Thymidine -> ADP + DTMP + H+  (cytoplasm)
   Genes: SS50377_15257-t26_1-p1

66. DTMP kinase, EC 2.7.4.13, 2.7.4.9, 2.7.4.12
   ATP + DTMP -> ADP + DTDP  (cytoplasm)
   Genes: SS50377_15755-t26_1-p1

67. Nucleoside-diphosphate kinase (ATP:dTDP), EC 2.7.4.6
   ATP + DTDP -> ADP + DTTP  (cytoplasm)
   Genes: SS50377_10719-t26_1-p1 or SS50377_12479-t26_1-p1 or SS50377_15603-t26_1-p1 or SS50377_16834-t26_1-p1

68. Nucleoside triphosphate pyrophosphorylase (dttp), EC 3.6.1.19, 3.6.1.9
   DTTP + H2O -> DTMP + H+ + Diphosphate  (cytoplasm)
   Genes: SS50377_10432 or SS50377_11223 or SS50377_11231 or SS50377_11232